One subsystem of cmtKEGGModel (sysbiomics/Cordyceps_militaris-GEM), a genome-scale metabolic model of an organism or community that the file does not name: 13 reactions and 27 genes.

1. retinol:NAD+ oxidoreductase, EC 1.1.1.1, 1.1.1.105
   NAD+ + Retinol <=> NADH + H+ + Retinal  (system)
   Genes: (CCM_00451) or (CCM_02484) or (CCM_03437) or (CCM_04425) or (CCM_05747) or (CCM_06296) or (CCM_07377) or (CCM_07863) or (CCM_08001) or (CCM_09050) or (CCM_09226)

2. retinal:NAD+ oxidoreductase, EC 1.2.1.36
   H2O + NAD+ + Retinal <=> NADH + H+ + Retinoate  (system)
   Genes: (CCM_00452) or (CCM_05126) or (CCM_05384) or (CCM_05450) or (CCM_07713) or (CCM_08195) or (CCM_08475)

3. retinal:oxygen oxidoreductase, EC 1.2.3.1
   H2O + Oxygen + Retinal <=> Hydrogen peroxide + Retinoate  (system)
   Genes: CCM_08980

4. rxn11900, EC 1.14.13.-, 1.14.14.1, 1.14.15.3
   NADPH + Oxygen + H+ + Retinoate => H2O + NADP+ + all-trans-18-Hydroxyretinoic acid  (system)
   Genes: (CCM_00607) or (CCM_00610) or (CCM_01520) or (CCM_03402) or (CCM_08035)

5. rxn11902, EC 1.14.13.-, 1.14.14.1
   NADPH + Oxygen + H+ + Retinoate <=> H2O + NADP+ + all-trans-4-Hydroxyretinoic acid  (system)
   Genes: (CCM_00607) or (CCM_00610) or (CCM_01520) or (CCM_03402) or (CCM_08035)

6. retinol: NADP+ oxidoreductase, EC 1.1.1.-, 1.1.1.300
   NADP+ + Retinol <=> NADPH + H+ + Retinal  (system)
   Genes: (CCM_06409) or (CCM_06844)

7. Acyl-CoA:retinol O-acyltransferase, EC 2.3.1.76
   Acyl-CoA + Retinol => CoA + Retinyl ester  (system)
   Genes: CCM_05029

8. Palmitoyl-CoA:retinol O-acyltransferase, EC 2.3.1.76
   Palmitoyl-CoA + Retinol => CoA + Retinyl palmitate  (system)
   Genes: CCM_05029

9. Palmitoyl-CoA:retinol O-acyltransferase, EC 2.3.1.76
   Palmitoyl-CoA + 11-cis-Retinol => CoA + 11-cis-Retinyl palmitate  (system)
   Genes: CCM_05029

10. 11-cis-retinol: NADP+ oxidoreductase, EC 1.1.1.-
   NADP+ + 11-cis-Retinol <=> NADPH + H+ + 11-cis-Retinal  (system)
   Genes: CCM_06409

11. rxn11894, EC 1.1.1.-
   NADP+ + 9-cis-Retinol <=> NADPH + H+ + 9-cis-Retinal  (system)
   Genes: (CCM_06409) or (CCM_06844)

12. retinal:oxygen oxidoreductase, EC 1.2.3.1
   H2O + Oxygen + 9-cis-Retinal => Hydrogen peroxide + 9-cis-Retinoic acid  (system)
   Genes: CCM_08980

13. retinal:NAD+ oxidoreductase, EC 1.2.1.36
   H2O + NAD+ + 9-cis-Retinal => NADH + H+ + 9-cis-Retinoic acid  (system)
   Genes: (CCM_00452) or (CCM_05126) or (CCM_05384) or (CCM_05450) or (CCM_07713) or (CCM_08195) or (CCM_08475)

Genes: CCM_00451, CCM_02484, CCM_03437, CCM_04425, CCM_05747, CCM_06296, CCM_07377, CCM_07863, CCM_08001, CCM_09050, CCM_09226, CCM_05029, CCM_00452, CCM_05126, CCM_05384, CCM_05450, CCM_07713, CCM_08195, CCM_08475, CCM_08980, CCM_06409, CCM_06844, CCM_00607, CCM_00610, CCM_01520, CCM_03402, CCM_08035

Subsystem: Retinol metabolism